Pyrimidine metabolism in Clostridium tetani (strain Massachusetts / E88)
Subsystem of Path2Models BMID000000140941, a genome-scale metabolic model of Clostridium tetani (strain Massachusetts / E88). It holds 81 reactions and 83 genes.
The model assigns no subsystems; reactions are grouped by the KEGG pathway of their KEGG reaction, so a group may be only a fragment of its pathway. Arrows are two-way because the pipeline did not curate directions.

reaction | equation | compartment | EC | gene rule | PMID
ATP:UMP phosphotransferase | UDP + ADP <=> ATP + UMP(2-) | intracellular | 2.7.4.14, 2.7.4.22, 2.7.4.25, 2.7.4.4 | pyrH [CTC01263] or cmk [CTC01315] or MetaCyc_GJAM_1159_MONOMER or MetaCyc_GJAM_1209_MONOMER | -
UMP:diphosphate phospho-alpha-D-ribosyltransferase | uracil + 5-phosphoribosyl diphosphate <=> diphosphate(3-) + UMP(2-) | intracellular | 2.4.2.9 | upp [CTC00308] or pyrR [CTC01613] or MetaCyc_GJAM_265_MONOMER or MetaCyc_GJAM_1486_MONOMER | -
Orotidine-5'-phosphate:diphosphate phospho-alpha-D-ribosyl-transferase | orotate + 5-phosphoribosyl diphosphate <=> diphosphate(3-) + orotidine 5'-phosphate(3-) | intracellular | 2.4.2.10 | pyrE [CTC02378] or MetaCyc_GJAM_2186_MONOMER | -
orotidine-5'-phosphate carboxy-lyase (UMP-forming) | H(+) + orotidine 5'-phosphate(3-) <=> CO(2) + UMP(2-) | intracellular | 4.1.1.23 | pyrF [CTC02381] or MetaCyc_GJAM_2189_MONOMER | -
N-Carbamoyl-beta-alanine amidohydrolase | 2 H(+) + H2O + N-carbamoyl-beta-alaninate <=> CO(2) + beta-alanine zwitterion + NH4(+) | intracellular | 3.5.1.6 | - | -
Cytidine aminohydrolase | H(+) + H2O + cytidine <=> NH4(+) + uridine | intracellular | 3.5.4.5 | CTC_RS10355 [CTC02019] or MetaCyc_GJAM_1853_MONOMER | -
Cytosine aminohydrolase | H(+) + H2O + cytosine <=> NH4(+) + uracil | intracellular | 3.5.4.1 | codA [CTC01883] or MetaCyc_GJAM_23_MONOMER or MetaCyc_GJAM_1728_MONOMER | -
dCMP aminohydrolase | H(+) + H2O + dCMP(2-) <=> NH4(+) + dUMP | intracellular | 3.5.4.12, 3.5.4.14 | CTC_RS01535 [CTC00309] | -
5,10-methylenetetrahydrofolate,NADPH:dUMP C-methyltransferase | H(+) + (6R)-5,10-methylenetetrahydrofolate + dUMP + NADPH <=> dTMP + NADP(+) + (6S)-5,6,7,8-tetrahydrofolate | intracellular | 2.1.1.148 | thyX [CTC02620] or MetaCyc_GJAM_2425_MONOMER | -
5,10-Methylenetetrahydrofolate:dUMP C-methyltransferase | (6R)-5,10-methylenetetrahydrofolate + dUMP <=> dTMP + dihydrofolate(2-) | intracellular | 2.1.1.45 | CTC_RS11410 [CTC02216] or MetaCyc_GJAM_2033_MONOMER | -
ATP:dTMP phosphotransferase | dTDP + ADP <=> dTMP + ATP | intracellular | 2.7.4.12, 2.7.4.9 | CTC_RS01040 [CTC00220] or MetaCyc_GJAM_183_MONOMER or MetaCyc_GJAM_882_MONOMER | -
Thymidylate 5'-phosphohydrolase | H2O + dTMP <=> thymidine + phosphate | intracellular | 3.1.3.35, 3.1.3.5 | surE [CTC00147] | -
ATP:thymidine 5'-phosphotransferase | H(+) + dTMP + ADP <=> ATP + thymidine | intracellular | 2.7.1.21 | CTC_RS01485 [CTC00298] or MetaCyc_GJAM_256_MONOMER | -
thymidine:phosphate deoxy-alpha-D-ribosyltransferase | thymidine + phosphate <=> thymine + 2-deoxy-alpha-D-ribose 1-phosphate(2-) | intracellular | 2.4.2.2, 2.4.2.4 | MetaCyc_GJAM_1829_MONOMER | -
deoxyuridine:orthophosphate 2-deoxy-D-ribosyltransferase | 2'-deoxyuridine + phosphate <=> uracil + 2-deoxy-alpha-D-ribose 1-phosphate(2-) | intracellular | 2.4.2.1, 2.4.2.2, 2.4.2.23, 2.4.2.4 | deoD [CTC01388] or CTC_RS07935 [CTC01531] or MetaCyc_GJAM_1829_MONOMER | -
5,6-Dihydrouracil:NAD+ oxidoreductase | H(+) + NADH(2-) + uracil <=> 5,6-dihydrouracil + NAD(+) | intracellular | 1.3.1.1 | MetaCyc_GJAM_741_MONOMER | -
5,6-Dihydrouracil amidohydrolase | H2O + 5,6-dihydrouracil <=> H(+) + N-carbamoyl-beta-alaninate | intracellular | 3.5.2.2 | hydA [CTC01781] or MetaCyc_GJAM_1639_MONOMER | -
5,6-Dihydrouracil:NADP+ oxidoreductase | H(+) + uracil + NADPH <=> NADP(+) + 5,6-dihydrouracil | intracellular | 1.3.1.1, 1.3.1.2 | MetaCyc_GJAM_741_MONOMER | -
NADPH:oxidized-thioredoxin oxidoreductase | H(+) + thioredoxin disulfide + NADPH <=> thioredoxin + NADP(+) | intracellular | 1.6.4.5, 1.8.1.9 | trxB [CTC00842] or CTC_RS13105 [CTC02552] or MetaCyc_GJAM_768_MONOMER or MetaCyc_GJAM_2359_MONOMER | -
5,6-Dihydrothymine:NADP+ oxidoreductase | H(+) + thymine + NADPH <=> NADP(+) + 5,6-dihydrothymine | intracellular | 1.3.1.2 | MetaCyc_GJAM_741_MONOMER | -
5,6-Dihydrothymine amidohydrolase | H2O + 5,6-dihydrothymine <=> H(+) + 3-ureido-isobutyrate | intracellular | 3.5.2.2 | hydA [CTC01781] or MetaCyc_GJAM_1639_MONOMER | -
5,6-Dihydrothymine:NAD+ oxidoreductase | H(+) + NADH(2-) + thymine <=> 5,6-dihydrothymine + NAD(+) | intracellular | 1.3.1.1 | MetaCyc_GJAM_741_MONOMER | -
(S)-dihydroorotate:NAD+ oxidoreductase | H(+) + NADH(2-) + orotate <=> (S)-dihydroorotate + NAD(+) | intracellular | 1.3.1.14, 1.3.3.2, 1.3.99.11 | CTC_RS04680 [CTC00930] or CTC_RS12185 [CTC02379] or MetaCyc_GJAM_850_MONOMER or MetaCyc_GJAM_2187_MONOMER | -
(S)-dihydroorotate amidohydrolase | H2O + (S)-dihydroorotate <=> H(+) + N-carbamoyl-L-aspartate(2-) | intracellular | 3.5.2.3 | CTC_RS04660 [CTC00927] or CTC_RS12200 [CTC02382] or MetaCyc_GJAM_2190_MONOMER or MetaCyc_GJAM_847_MONOMER | -
carbamoyl-phosphate:L-aspartate carbamoyltransferase | H(+) + N-carbamoyl-L-aspartate(2-) + phosphate <=> carbamoyl phosphate(2-) + L-aspartate(1-) | intracellular | 2.1.3.2 | CTC_RS12205 [CTC02383] or pyrB [CTC02384] or MetaCyc_GJAM_2191_MONOMER or MetaCyc_GJAM_2192_MONOMER | -
hydrogen-carbonate:L-glutamine amido-ligase (ADP-forming, carbamate-phosphorylating) | H2O + 2 ATP + L-glutamine zwitterion + bicarbonate <=> 2 H(+) + carbamoyl phosphate(2-) + 2 ADP + L-glutamate + phosphate | intracellular | 6.3.5.5 | CTC_RS08840 [CTC01706] or MetaCyc_GJAM_1571_MONOMER | -
(S)-dihydroorotate:fumarate oxidoreductase | orotate + succinate(2-) <=> (S)-dihydroorotate + fumarate(2-) | intracellular | 1.3.98.1 | CTC_RS04680 [CTC00930] or CTC_RS12185 [CTC02379] | -
(S)-dihydroorotate:quinone oxidoreductase | orotate + a quinol <=> a quinone + (S)-dihydroorotate | intracellular | 1.3.5.2 | CTC_RS04680 [CTC00930] or CTC_RS12185 [CTC02379] | -
2'-Deoxyuridine 5'-diphosphate:oxidized-thioredoxin 2'-oxidoreductase | thioredoxin + UDP <=> thioredoxin disulfide + H2O + dUDP | intracellular | 1.17.4.1 | CTC_RS02880 [CTC00574] or MetaCyc_GJAM_517_MONOMER | -
dUTP:uridine 5'-phosphotransferase | 2 H(+) + dUDP + UMP(2-) <=> uridine + dUTP(3-) | intracellular | 2.7.1.48 | CTC_RS01745 [CTC00344] or udk [CTC01064] | -
dUTP:cytidine 5'-phosphotransferase | 2 H(+) + CMP + dUDP <=> cytidine + dUTP(3-) | intracellular | 2.7.1.48 | CTC_RS01745 [CTC00344] or udk [CTC01064] | -
ATP:cytidine 5'-phosphotransferase | H(+) + CMP + ADP <=> ATP + cytidine | intracellular | 2.7.1.-, 2.7.1.48, 2.7.1.76 | CTC_RS01745 [CTC00344] or udk [CTC01064] | -
UTP:cytidine 5'-phosphotransferase | 2 H(+) + UDP + CMP <=> UTP (3-) + cytidine | intracellular | 2.7.1.48 | CTC_RS01745 [CTC00344] or udk [CTC01064] | -
GTP:cytidine 5'-phosphotransferase | H(+) + cytidine + GTP <=> H(+) + GDP(2-) + CMP | intracellular | 2.7.1.-, 2.7.1.48 | CTC_RS01745 [CTC00344] or udk [CTC01064] | -
GTP:uridine 5'-phosphotransferase | H(+) + uridine + GTP <=> H(+) + GDP(2-) + UMP(2-) | intracellular | 2.7.1.48 | CTC_RS01745 [CTC00344] or udk [CTC01064] or MetaCyc_GJAM_303_MONOMER or MetaCyc_GJAM_975_MONOMER | -
ATP:uridine 5'-phosphotransferase | H(+) + ADP + UMP(2-) <=> uridine + ATP | intracellular | 2.7.1.48 | CTC_RS01745 [CTC00344] or udk [CTC01064] or MetaCyc_GJAM_303_MONOMER or MetaCyc_GJAM_975_MONOMER | -
UTP:uridine 5'-phosphotransferase | 2 H(+) + UDP + UMP(2-) <=> UTP (3-) + uridine | intracellular | 2.7.1.48 | CTC_RS01745 [CTC00344] or udk [CTC01064] | -
ITP:uridine 5'-phosphotransferase | 2 H(+) + UMP(2-) + IDP <=> uridine + ITP(3-) | intracellular | 2.7.1.48 | CTC_RS01745 [CTC00344] or udk [CTC01064] | -
ITP:cytidine 5'-phosphotransferase | 2 H(+) + CMP + IDP <=> cytidine + ITP(3-) | intracellular | 2.7.1.48 | CTC_RS01745 [CTC00344] or udk [CTC01064] | -
dATP:cytidine 5'-phosphotransferase | H(+) + CMP + dADP <=> dATP + cytidine | intracellular | 2.7.1.48 | CTC_RS01745 [CTC00344] or udk [CTC01064] | -
dGTP:cytidine 5'-phosphotransferase | 2 H(+) + CMP + dGDP <=> cytidine + dGTP(3-) | intracellular | 2.7.1.48 | CTC_RS01745 [CTC00344] or udk [CTC01064] | -
dTTP:cytidine 5'-phosphotransferase | 2 H(+) + dTDP + CMP <=> cytidine + dTTP(3-) | intracellular | 2.7.1.48 | CTC_RS01745 [CTC00344] or udk [CTC01064] | -
dCTP:cytidine 5'-phosphotransferase | 2 H(+) + CMP + dCDP <=> cytidine + dCTP(3-) | intracellular | 2.7.1.48 | CTC_RS01745 [CTC00344] or udk [CTC01064] | -
Cytidine-5'-monophosphate phosphohydrolase | H2O + CMP <=> cytidine + phosphate | intracellular | 3.1.3.1, 3.1.3.2, 3.1.3.5 | surE [CTC00147] | -
Cytidine:orthophosphate alpha-D-ribosyltransferase | cytidine + phosphate <=> alpha-D-ribose 1-phosphate(2-) + cytosine | intracellular | 2.4.2.2 | CTC_RS10225 [CTC01993] | -
Cytidine ribohydrolase | H2O + cytidine <=> beta-D-ribose + cytosine | intracellular | 3.2.2.1, 3.2.2.3, 3.2.2.8 | CTC_RS10225 [CTC01993] | -
Uridine:phosphate alpha-D-ribosyltransferase | uridine + phosphate <=> uracil + alpha-D-ribose 1-phosphate(2-) | intracellular | 2.4.2.2, 2.4.2.3 | MetaCyc_GJAM_1829_MONOMER | -
uracil hydro-lyase (adding D-ribose 5-phosphate;pseudouridine-5'-phosphate-forming) | H2O + pseudouridine 5'-phosphate(2-) <=> uracil + D-ribose 5-phosphate | intracellular | 3.2.-.-, 4.2.1.70 | MetaCyc_GJAM_111_MONOMER or MetaCyc_GJAM_901_MONOMER or MetaCyc_GJAM_1174_MONOMER or MetaCyc_GJAM_1213_MONOMER or MetaCyc_GJAM_1487_MONOMER or MetaCyc_GJAM_1883_MONOMER or MetaCyc_GJAM_2215_MONOMER | -
dCTP:uridine 5'-phosphotransferase | 2 H(+) + dCDP + UMP(2-) <=> uridine + dCTP(3-) | intracellular | 2.7.1.48 | CTC_RS01745 [CTC00344] or udk [CTC01064] | -
2'-Deoxyuridine 5'-triphosphate:oxydized-thioredoxin 2'-oxidoreductase | thioredoxin + CTP(3-) <=> thioredoxin disulfide + H2O + dCTP(3-) | intracellular | 1.17.4.2 | CTC_RS01240 [CTC00257] | -
Deoxycytidine triphosphate:DNA deoxynucleotidyltransferase (DNA-directed) | diphosphate(3-) + DNA <=> dCTP(3-) + DNA | intracellular | 2.7.7.7 | dnaX [CTC00075] or dnaN [CTC00093] or CTC_RS01050 [CTC00221] or CTC_RS05685 [CTC01116] or CTC_RS06510 [CTC01271] or holA [CTC02041] or polA [CTC02103] or CTC_RS12805 [CTC02491] | -
dCTP aminohydrolase | H(+) + H2O + dCTP(3-) <=> NH4(+) + dUTP(3-) | intracellular | 3.5.4.13, 3.5.4.14 | MetaCyc_GJAM_1108_MONOMER | -
2'-Deoxyuridine 5'-triphosphate:oxydized-thioredoxin 2'-oxidoreductase | thioredoxin disulfide + H2O + dUTP(3-) <=> UTP (3-) + thioredoxin | intracellular | 1.17.4.2 | CTC_RS01240 [CTC00257] | -
2'-Deoxycytidine diphosphate:oxidized-thioredoxin 2'-oxidoreductase | thioredoxin + CDP <=> thioredoxin disulfide + H2O + dCDP | intracellular | 1.17.4.1 | CTC_RS02880 [CTC00574] | -
ATP:dCMP phosphotransferase | dCDP + ADP <=> dCMP(2-) + ATP | intracellular | 2.7.4.14, 2.7.4.25, 2.7.4.- | cmk [CTC01315] or MetaCyc_GJAM_1209_MONOMER | -
2'-Deoxycytidine 5'-monophosphate phosphohydrolase | H2O + dCMP(2-) <=> 2'-deoxycytidine + phosphate | intracellular | 3.1.3.-, 3.1.3.5 | surE [CTC00147] | -
Deoxycytidine aminohydrolase | H(+) + H2O + 2'-deoxycytidine <=> NH4(+) + 2'-deoxyuridine | intracellular | 3.5.4.14, 3.5.4.5 | CTC_RS10355 [CTC02019] | -
ATP:deoxyuridine 5'-phosphotransferase | H(+) + dUMP + ADP <=> ATP + 2'-deoxyuridine | intracellular | 2.7.1.21, 2.7.1.76 | CTC_RS01485 [CTC00298] or MetaCyc_GJAM_256_MONOMER | -
5-Methylcytosine aminohydrolase | H(+) + H2O + 5-methylcytosine <=> NH4(+) + thymine | intracellular | 3.5.4.1 | codA [CTC01883] | -
dCDP nucleotidohydrolase | H2O + dCDP <=> H(+) + dCMP(2-) + phosphate | intracellular | 3.6.1.12, 3.6.1.15, 3.6.1.19, 3.6.1.6, 3.6.1.9 | cmk [CTC01315] | -
ATP:dCDP phosphotransferase | H(+) + ATP + dCDP <=> dCTP(3-) + ADP | intracellular | 2.7.4.6 | - | -
UTP:RNA uridylyltransferase | diphosphate(3-) + A 3'-phosphopolynucleotide <=> UTP (3-) + A 3'-phosphopolynucleotide | intracellular | 2.7.7.48, 2.7.7.52, 2.7.7.6 | CTC_RS13225 [CTC02578] or rpoC [CTC02608] or rpoB [CTC02609] | -
polyribonucleotide:phosphate uridylyltransferase | UDP + A 3'-phosphopolynucleotide <=> A 3'-phosphopolynucleotide + phosphate | intracellular | 2.7.7.8 | CTC_RS06565 [CTC01280] | -
CTP:RNA cytidylyltransferase (DNA-directed) | A 3'-phosphopolynucleotide + CTP(3-) <=> diphosphate(3-) + A 3'-phosphopolynucleotide | intracellular | 2.7.7.48, 2.7.7.6 | CTC_RS13225 [CTC02578] or rpoC [CTC02608] or rpoB [CTC02609] | -
polyribonucleotide:phosphate cytidylyltransferase | CDP + A 3'-phosphopolynucleotide <=> A 3'-phosphopolynucleotide + phosphate | intracellular | 2.7.7.8 | CTC_RS06565 [CTC01280] | -
dUTP nucleotidohydrolase | H2O + dUTP(3-) <=> H(+) + diphosphate(3-) + dUMP | intracellular | 3.6.1.19, 3.6.1.23 | dut [CTC01210] or rdgB [CTC02388] or MetaCyc_GJAM_1108_MONOMER | -
ATP:dUMP phosphotransferase | dUDP + ADP <=> dUMP + ATP | intracellular | 2.7.4.14, 2.7.4.22, 2.7.4.25, 2.7.4.4, 2.7.4.9, 2.7.4.- | CTC_RS01040 [CTC00220] | -
deoxythymidine triphosphate:DNA deoxynucleotidyltransferase (DNA-directed) | diphosphate(3-) + DNA <=> dTTP(3-) + DNA | intracellular | 2.7.7.7 | dnaX [CTC00075] or dnaN [CTC00093] or CTC_RS01050 [CTC00221] or CTC_RS05685 [CTC01116] or CTC_RS06510 [CTC01271] or holA [CTC02041] or polA [CTC02103] or CTC_RS12805 [CTC02491] | -
dTTP:uridine 5'-phosphotransferase | 2 H(+) + dTDP + UMP(2-) <=> uridine + dTTP(3-) | intracellular | 2.7.1.48 | CTC_RS01745 [CTC00344] or udk [CTC01064] | -
ATP:dTDP phosphotransferase | H(+) + dTDP + ATP <=> dTTP(3-) + ADP | intracellular | 2.7.4.6 | - | -
dATP:uridine 5'-phosphotransferase | H(+) + dADP + UMP(2-) <=> dATP + uridine | intracellular | 2.7.1.48 | CTC_RS01745 [CTC00344] or udk [CTC01064] | -
dGTP:uridine 5'-phosphotransferase | 2 H(+) + dGDP + UMP(2-) <=> uridine + dGTP(3-) | intracellular | 2.7.1.48 | CTC_RS01745 [CTC00344] or udk [CTC01064] | -
Uridine 5'-monophosphate phosphohydrolase | H2O + UMP(2-) <=> uridine + phosphate | intracellular | 3.1.3.1, 3.1.3.2, 3.1.3.25, 3.1.3.31, 3.1.3.5, 3.1.4.16 | surE [CTC00147] | -
Uridine triphosphate pyrophosphohydrolase | H(+) + diphosphate(3-) + UMP(2-) <=> UTP (3-) + H2O | intracellular | 3.1.3.31, 3.1.4.1, 3.6.1.19, 3.6.1.23, 3.6.1.8, 3.6.1.9 | rdgB [CTC02388] | -
ATP:dUDP phosphotransferase | H(+) + ATP + dUDP <=> dUTP(3-) + ADP | intracellular | 2.7.4.6 | - | -
2',3'-Cyclic UMP 3'-nucleotidohydrolase | H2O + 2',3'-cyclic UMP <=> H(+) + 3'-UMP | intracellular | 3.1.4.16 | CTC_RS10235 [CTC01995] | -
2',3'-Cyclic CMP 3'-nucleotidohydrolase | H2O + 2',3'-cyclic CMP <=> H(+) + 3'-CMP | intracellular | 3.1.4.16 | CTC_RS10235 [CTC01995] | -
ATP:pseudouridine 5'-phosphotransferase | H(+) + pseudouridine 5'-phosphate(2-) + ADP <=> ATP + pseudouridine | intracellular | 2.7.1.83 | - | -
ATP:CMP phosphotransferase | CDP + ADP <=> ATP + CMP | intracellular | 2.7.4.14, 2.7.4.25, 2.7.4.3 | cmk [CTC01315] or MetaCyc_GJAM_1209_MONOMER | -
CTP phosphohydrolase | H2O + CTP(3-) <=> H(+) + CDP + phosphate | intracellular | 3.1.3.2, 3.1.3.8, 3.1.4.16, 3.1.4.37, 3.6.1.15, 3.6.1.28, 3.6.1.3, 3.6.1.5, 3.6.1.6, 3.6.1.9, 3.6.3.44, 3.6.4.1, 3.6.4.12, 3.6.4.13, 3.6.4.2, 3.6.4.8, 3.6.4.9 | - | -
ATP:CDP phosphotransferase | H(+) + CDP + ATP <=> CTP(3-) + ADP | intracellular | 2.7.4.3, 2.7.4.6 | - | -